Brucella_melitensis_16M_SEED_model (yw595/SEED): Riboflavin, FMN and FAD metabolism
Organism: Brucella melitensis
8 reactions and 6 genes.

reaction | equation | compartment | EC | gene rule | PMID
rxn00300: GTP 7,8-8,9-dihydrolase (pyrophosphate-forming) | 3 H2O + GTP => PPi + Formate + H+ + 2,5-Diamino-6-(5'-phosphoribosylamino)-4-pyrimidineone | cytosol | 3.5.4.25 | peg.1504 | -
rxn02475: 2,5-Diamino-6-hydroxy-4-(5-phosphoribosylamino)-pyrimidine | H2O + H+ + 2,5-Diamino-6-(5'-phosphoribosylamino)-4-pyrimidineone => NH3 + 5-Amino-6--5-phosphoribosylaminouracil | cytosol | 3.5.4.26 | peg.1188 | -
rxn02474: 5-amino-6-(5-phosphoribitylamino)uracil:NADP+ 1'-oxidoreductase | NADP + 5-Amino-6--5-phosphoribitylaminouracil <=> NADPH + H+ + 5-Amino-6--5-phosphoribosylaminouracil | cytosol | 1.1.1.193 | peg.1188 | -
rxn05040: 3,4-Dihydroxy-2-butanone 4-phosphate synthase | D-Ribulose5-phosphate => Formate + H+ + 3-4-dihydroxy-2-butanone4-phosphate | cytosol | 4.1.99.12 | peg.1504 | -
rxn03080: 6,7-Dimethyl-8-(1-D-ribityl)lumazine:6,7-dimethyl-8-(1-D-ribityl) | 4--1-D-Ribitylamino-5-aminouracil + 3-4-dihydroxy-2-butanone4-phosphate <=> 2 H2O + Phosphate + H+ + 6-7-Dimethyl-8--1-D-ribityllumazine | cytosol | 2.5.1.78 | (peg.1186) or (peg.2649) | -
rxn00048: 6,7-Dimethyl-8-(1-D-ribityl)lumazine:6,7-dimethyl-8-(1-D-ribityl) | 2 6-7-Dimethyl-8--1-D-ribityllumazine => Riboflavin + 4--1-D-Ribitylamino-5-aminouracil | cytosol | 2.5.1.9 | peg.1187 | -
rxn00392: ATP:riboflavin 5'-phosphotransferase | ATP + Riboflavin <=> ADP + FMN | cytosol | 2.7.1.26 | peg.3104 | -
rxn00122: ATP:FMN adenylyltransferase | ATP + FMN => PPi + FAD | cytosol | 2.7.7.2 | peg.3104 | -